# Carbon fixation pathways in prokaryotes - Mannheimia haemolytica D174
KEGG pathway mhao00720
Organism: Mannheimia haemolytica D174 (Prokaryotes > Bacteria > other Gammaproteobacteria > Mannheimia)
Derived from the reference map by orthology, which does not show that the pathway is active here.
Class: Metabolism > Energy metabolism

## Phosphate acetyltransferase-acetate kinase pathway, acetyl-CoA => acetate (module M00579, complete in this genome)
1. Acetyl-CoA <=> Acetyl phosphate. Acetyl-CoA + Orthophosphate <=> CoA + Acetyl phosphate (R00230, EC 2.3.1.8). Catalysed by phosphate acetyltransferase: J451_02055.
2. Acetyl phosphate <=> Acetate. ATP + Acetate <=> ADP + Acetyl phosphate (R00315, EC 2.7.2.1). Catalysed by acetate kinase: J451_02050.

## Reductive citrate cycle (Arnon-Buchanan cycle) (module M00173, partly present)
1. Acetyl-CoA => Pyruvate. Reaction R01196 or R10866. No gene is listed for this step.
2. Pyruvate => Phosphoenolpyruvate. Reaction R00199 or R00206. No gene is listed for this step.
3. Phosphoenolpyruvate => Oxaloacetate. Orthophosphate + Oxaloacetate <=> H2O + Phosphoenolpyruvate + CO2 (R00345, EC 4.1.1.31). Catalysed by phosphoenolpyruvate carboxylase: J451_03445.
4. Oxaloacetate => (S)-Malate. (S)-Malate + NAD+ <=> Oxaloacetate + NADH + H+ (R00342, EC 1.1.1.37). Catalysed by malate dehydrogenase: J451_05305.
5. (S)-Malate <=> Fumarate. (S)-Malate <=> Fumarate + H2O (R01082, EC 4.2.1.2). Catalysed by fumarate hydratase, class II: J451_07425.
6. Fumarate <=> Succinate. Quinone + Succinate <=> Hydroquinone + Fumarate (R02164, EC 1.3.5.1). Catalysed by succinate dehydrogenase flavoprotein subunit: J451_07510; succinate dehydrogenase iron-sulfur subunit: J451_07505; succinate dehydrogenase subunit C: J451_07500; succinate dehydrogenase subunit D: J451_07495.
7. Succinate => Succinyl-CoA. ATP + Succinate + CoA <=> ADP + Orthophosphate + Succinyl-CoA (R00405, EC 6.2.1.5). Catalysed by succinyl-CoA synthetase alpha subunit: J451_01025; succinyl-CoA synthetase beta subunit: sucC (J451_01030).
8. Succinyl-CoA => 2-Oxoglutarate. Reaction R01197. No gene is listed for this step.
9. 2-Oxoglutarate => Isocitrate. Isocitrate + NADP+ <=> 2-Oxoglutarate + CO2 + NADPH + H+ (R00267, EC 1.1.1.42). Catalysed by isocitrate dehydrogenase: J451_01955.
10. Isocitrate => cis-Aconitate. Isocitrate <=> cis-Aconitate + H2O (R01900, EC 4.2.1.3). Catalysed by aconitate hydratase 2 / 2-methylisocitrate dehydratase: J451_01960.
11. cis-Aconitate => Citrate. Citrate <=> cis-Aconitate + H2O (R01325, EC 4.2.1.3). Catalysed by aconitate hydratase 2 / 2-methylisocitrate dehydratase: J451_01960.
12. Citrate => (3S)-Citryl-CoA. Reaction R01322. No gene is listed for this step.
13. (3S)-Citryl-CoA => Oxaloacetate + Acetyl-CoA. Reaction R00354. No gene is listed for this step.

## Further reactions
  Acetyl-CoA => Malonyl-CoA. ATP + Acetyl-CoA + HCO3- <=> ADP + Orthophosphate + Malonyl-CoA (R00742, EC 6.4.1.2). Catalysed by acetyl-CoA carboxylase, biotin carboxylase subunit: J451_09410; acetyl-CoA carboxylase carboxyl transferase subunit alpha: J451_07265; acetyl-CoA carboxylase carboxyl transferase subunit beta: J451_01880; acetyl-CoA carboxylase biotin carboxyl carrier protein: J451_09415.
  10-Formyltetrahydrofolate => 5,10-Methenyltetrahydrofolate. 5,10-Methenyltetrahydrofolate + H2O <=> 10-Formyltetrahydrofolate + H+ (R01655, EC 3.5.4.9). Catalysed by methylenetetrahydrofolate dehydrogenase (NADP+) / methenyltetrahydrofolate cyclohydrolase: J451_03805.
  5,10-Methenyltetrahydrofolate => 5,10-Methylenetetrahydrofolate. 5,10-Methylenetetrahydrofolate + NADP+ <=> 5,10-Methenyltetrahydrofolate + NADPH (R01220, EC 1.5.1.5). Catalysed by methylenetetrahydrofolate dehydrogenase (NADP+) / methenyltetrahydrofolate cyclohydrolase: J451_03805.
  5,10-Methylenetetrahydrofolate => 5-Methyltetrahydrofolate. 5-Methyltetrahydrofolate + NAD+ <=> 5,10-Methylenetetrahydrofolate + NADH + H+ (R07168, EC 1.5.1.54). Catalysed by methylenetetrahydrofolate reductase (NADH): metF (J451_11310).

## Modules complete in this genome
  Phosphate acetyltransferase-acetate kinase pathway, acetyl-CoA => acetate (M00579)
